One subsystem of AGORA2 Enterococcus faecalis UAA948, a genome-scale metabolic model of Enterococcus faecalis UAA948, version 2.01: 22 reactions and 17 genes.

1. 4-amino-4-deoxychorismate synthase, EC 2.6.1.85
   chorismate + L-glutamine => 4-amino-4-deoxychorismate + L-glutamate  (cytosol)
   MetaNetX MNXR30623

2. 4-aminobenzoate synthase, EC 4.1.3.38
   4-amino-4-deoxychorismate => 4-Aminobenzoate + H+ + Pyruvate  (cytosol)
   MetaNetX MNXR467

3. dihydropteroate synthase, EC 2.5.1.15
   2-Amino-4-hydroxy-6-hydroxymethyl-7,8-dihydropteridine + 4-Aminobenzoate => Dihydropteroate + H2O  (cytosol)
   Genes: U9G_RS19335
   MetaNetX MNXR1587

4. dihydrofolate synthase, EC 6.3.2.12
   ATP + Dihydropteroate + L-glutamate => ADP + 7,8-Dihydrofolate + H+ + phosphate  (cytosol)
   Genes: 1158542.3.2707_11_19.peg
   MetaNetX MNXR32670

5. dihydrofolate reductase, EC 1.5.1.3
   7,8-Dihydrofolate + NADP+ <=> Folate + NADPH  (cytosol)
   Genes: U9G_RS05420 or U9G_RS11760
   MetaNetX MNXR2269

6. Dihydrofolate Reductase, EC 1.5.1.3
   7,8-Dihydrofolate + H+ + NADPH <=> NADP+ + 5,6,7,8-Tetrahydrofolate  (cytosol)
   Genes: 1158542.3.1600_12.peg or 1158542.3.373_12.peg or 1158542.3.470_12.peg
   Rhea 15012; KEGG R00939; MetaNetX MNXR97401

7. TetrahydrofolateL-glutamate gamma-ligase (ADP-forming), EC 6.3.2.17
   ATP + L-glutamate + 5,6,7,8-Tetrahydrofolate => ADP + H+ + phosphate + Tetrahydrofolyl-[Glu](2)  (cytosol)
   Genes: 1158542.3.2707_11_19.peg
   MetaNetX MNXR82872

8. Formate-Tetrahydrofolate Ligase, EC 6.3.2.17
   ATP + Formate + 5,6,7,8-Tetrahydrofolate => 10-Formyltetrahydrofolate + ADP + phosphate  (cytosol)
   Genes: U9G_RS12455
   MetaNetX MNXR2319

9. Folylpolyglutamate Synthetase (10Fthf), EC 6.3.2.17
   10-Formyltetrahydrofolate + ATP + 4 L-glutamate => 10-formyltetrahydrofolate-[Glu](5) + ADP + 3 H2O + H+ + phosphate  (cytosol)
   Genes: U9G_RS17365 and U9G_RS17365
   MetaNetX MNXR81305

10. Methenyltetrahydrofolate Cyclohydrolase, EC 3.5.4.9
   H2O + 5,10-Methenyltetrahydrofolate <=> 10-Formyltetrahydrofolate + H+  (cytosol)
   Genes: U9G_RS12455 or (U9G_RS08935 and U9G_RS08935)
   Rhea 23703; KEGG R01655; MetaNetX MNXR101748

11. dihydropteroate synthase, EC 2.5.1.15
   2-Amino-4-hydroxy-6-hydroxymethyl-7,8-dihydropteridine diphosphate + 4-Aminobenzoate => Dihydropteroate + Diphosphate  (cytosol)
   Genes: 1158542.3.3086.peg
   MetaNetX MNXR69004

12. alkaline phosphatase (Dihydroneopterin), EC 3.1.3.1
   7,8-dihydroneopterin 3-triphosphate(4-) + 3 H2O => Dihydroneopterin + 2 H+ + 3 phosphate  (cytosol)
   Genes: U9G_RS17800
   MetaNetX MNXR603

13. dihydroneopterin aldolase, EC 4.1.2.25
   Dihydroneopterin => 2-Amino-4-hydroxy-6-hydroxymethyl-7,8-dihydropteridine + glycolaldehyde  (cytosol)
   Genes: 1158542.3.3090_7.peg
   MetaNetX MNXR1567

14. 2-amino-4-hydroxy-6-hydroxymethyldihydropteridine diphosphokinase, EC 2.7.6.3
   2-Amino-4-hydroxy-6-hydroxymethyl-7,8-dihydropteridine + ATP => 2-Amino-4-hydroxy-6-hydroxymethyl-7,8-dihydropteridine diphosphate + AMP + H+  (cytosol)
   Genes: 1158542.3.3089.peg
   MetaNetX MNXR55638

15. Meso-diaminopimelate D-dehydrogenase, EC 1.4.1.16
   meso-2,6-Diaminoheptanedioate + H2O + NADP+ <=> H+ + L-2-Amino-6-oxopimelate + NADPH + Ammonium  (cytosol)
   Genes: 1158542.3.1526.peg
   MetaNetX MNXR93769

16. 5-Formethyltetrahydrofolate Cyclo-Ligase, EC 6.3.3.2
   5-formyltetrahydrofolate(2-) + ATP => ADP + 5,10-Methenyltetrahydrofolate + phosphate  (cytosol)
   Genes: U9G_RS16630
   Rhea 10491; KEGG R02301; MetaNetX MNXR99668

17. Methylenetetrahydrofolate Dehydrogenase (NADP), EC 1.5.1.5
   5,10-Methylenetetrahydrofolate + NADP+ <=> 5,10-Methenyltetrahydrofolate + NADPH  (cytosol)
   Genes: U9G_RS08935 and U9G_RS08935
   Rhea 22815; KEGG R01220; MetaNetX MNXR101749

18. methylenetetrahydrofolate reductase NADPH2, EC 1.5.1.20
   5-Methyltetrahydrofolate + NADP+ <=> 2 H+ + 5,10-Methylenetetrahydrofolate + NADPH  (cytosol)
   MetaNetX MNXR3645

19. GTP 7, 8-8, 9-Dihydrolase, EC 3.5.4.16
   GTP + H2O => Formamidopyrimidine nucleoside triphosphate  (cytosol)
   Genes: U9G_RS19345
   MetaNetX MNXR2834

20. Formamidopyrimidine Nucleoside Triphosphate 7, 8-8, 9-Dihydrolase, EC 3.5.4.16
   Formamidopyrimidine nucleoside triphosphate + H2O => 2,5-Diaminopyrimidine nucleoside triphosphate + Formate + H+  (cytosol)
   Genes: U9G_RS19345
   MetaNetX MNXR85297

21. GTP 7, 8-8, 9-Dihydrolase, EC 3.5.4.16
   2,5-Diaminopyrimidine nucleoside triphosphate => 2,5-Diamino-6-(5-triphosphoryl-3,4-trihydroxy-2-oxopentyl)- amino-4-oxopyrimidine  (cytosol)
   Genes: U9G_RS19345
   MetaNetX MNXR74388

22. 2-Amino-4-Hydroxy-6- (Erythro-1, 2, 3-Trihydroxypropyl) Dihydropteridine Triphosphate 7, 8-8, 9-Dihydrolase, EC 3.5.4.16
   7,8-dihydroneopterin 3-triphosphate(4-) + H2O => 2,5-Diamino-6-(5-triphosphoryl-3,4-trihydroxy-2-oxopentyl)- amino-4-oxopyrimidine  (cytosol)
   Genes: U9G_RS19345
   MetaNetX MNXR74304

Subsystem: Folate metabolism